Nicotinate and nicotinamide metabolism in Streptococcus pyogenes HKU QMH11M0907901
Subsystem of 1048264.3 (emmamglass/PATHGENN), a genome-scale metabolic model of Streptococcus pyogenes HKU QMH11M0907901. It holds 13 reactions and 16 genes.
The model file names no subsystems; reactions are grouped by the subsystem or pathway that their identifiers have in BiGG, VMH, KEGG or MetaCyc, so a group may be only a fragment of its pathway.
Gene identifiers with a prefix, such as spj:MGAS2096_Spy0924, appear to be sequence matches in KEGG and can belong to other species.

- ATP + NAD ⇌ NADP + ADP + H+ in the cytosol. Rxnbwi-19.X (EC 2.7.1.23), encoded by spj:MGAS2096_Spy0924.
- H2O + NAD → H+ + Nicotinamide + ADPribose in the cytosol. Nadase (EC 3.2.2.5, 3.2.2.6), encoded by spya:A20_0190.
- Phosphate + N-Ribosylnicotinamide ⇌ Nicotinamide + H+ + Ribose 1-phosphate in the cytosol. N-Ribosylnicotinamide:orthophosphate ribosyltransferase (EC 2.4.2.1), encoded by spj:MGAS2096_Spy0770 or spy:SPy_0894.
- H2O + Nicotinamide ⇌ NH3 + Niacin in the cytosol. Nicotinamidase (EC 3.5.1.19, 3.5.1.4), encoded by ast:Asulf_01056.
- Nicotinate D-ribonucleoside + Phosphate ⇌ H+ + Niacin + Ribose 1-phosphate in the cytosol. Nicotinate D-ribonucleoside:orthophosphate ribosyltransferase (EC 2.4.2.1), encoded by spj:MGAS2096_Spy0770 or spy:SPy_0894.
- PPi + Nicotinate ribonucleotide ⇌ PRPP + Niacin in the cytosol. Nicotinate Phosphoribosyltransferase (EC 2.4.2.11), encoded by spj:MGAS2096_Spy1380 or aaxa:NCTC10138_01451.
- Nicotinamide ribonucleotide + H2O ⇌ N-Ribosylnicotinamide + Phosphate in the cytosol. Nicotinamide ribonucleotide phosphohydrolase (EC 3.1.3.5), encoded by spj:MGAS2096_Spy0749 or bih:BIP78_1623 or paee:R70331_06225.
- ATP + N-Ribosylnicotinamide ⇌ ADP + H+ + Nicotinamide ribonucleotide in the cytosol. ATP:N-ribosylnicotinamide 5'-phosphotransferase (EC 2.7.1.22), encoded by smf:Smon_0517.
- ATP + Nicotinamide ribonucleotide ⇌ NAD + PPi in the cytosol. Atp:Nicotinamide-Nucleotide Adenylyltransferase, Nucleus (EC 2.7.7.1, 2.7.7.18), encoded by lbw:C3V36_10360 or mul:MUL_3692 or smf:Smon_0517 or spg:SpyM3_0226.
- H2O + Nicotinamide ribonucleotide ⇌ NH3 + Nicotinate ribonucleotide in the cytosol. Nicotinamide-D-ribonucleotide amidohydrolase (EC 3.5.1.42), encoded by spj:MGAS2096_Spy1833.
- Nicotinate ribonucleotide + H2O → Nicotinate D-ribonucleoside + Phosphate in the cytosol. Nicotinate D-ribonucleotide phosphohydrolase (EC 3.1.3.5), encoded by spj:MGAS2096_Spy0749 or bih:BIP78_1623 or paee:R70331_06225.
- ATP + Nicotinate ribonucleotide → PPi + Deamido-NAD in the cytosol. Atp:Nicotinamide-Nucleotide Adenylyltransferase, Nucleus (EC 2.7.7.1, 2.7.7.18), encoded by lbw:C3V36_10360 or mul:MUL_3692 or smf:Smon_0517 or spg:SpyM3_0226.
- Deamido-NAD + ATP + NH3 → NAD + PPi + AMP + 2 H+ in the cytosol. Nad(+) Synthetase (EC 6.3.1.5, 6.3.5.1), encoded by spj:MGAS2096_Spy1379.

Genes: spj:MGAS2096_Spy0749, bih:BIP78_1623, paee:R70331_06225, spj:MGAS2096_Spy1379, lbw:C3V36_10360, mul:MUL_3692, smf:Smon_0517, spg:SpyM3_0226, spj:MGAS2096_Spy0770, spy:SPy_0894, spj:MGAS2096_Spy1833, spj:MGAS2096_Spy1380, aaxa:NCTC10138_01451, ast:Asulf_01056, spj:MGAS2096_Spy0924, spya:A20_0190